Pyruvate metabolism in Methanobrevibacter ruminantium M1
Subsystem of AGORA 1.03 Methanobrevibacter ruminantium M1, a genome-scale metabolic model of Methanobrevibacter ruminantium M1. It holds 8 reactions and 13 genes.

- Aminoacetaldehyde + Water + Nicotinamide adenine dinucleotide <-> Glycine + 2 proton + Nicotinamide adenine dinucleotide - reduced in the cytosol. aldehyde dehydrogenase (aminoacetaldehyde, nad[c]), encoded by g.224117.CDS.698.
- acetate + ATP <-> Acetyl phosphate + ADP in the cytosol. acetate kinase (EC 2.7.2.1, 2.7.2.15), no gene assigned.
- Acetyl-CoA + hydrogenphosphate <-> Acetyl phosphate + Coenzyme A in the cytosol. phosphotransacetylase (EC 2.3.1.8), no gene assigned.
- carbon dioxide + Nicotinamide adenine dinucleotide - reduced + Succinyl-CoA -> 2-Oxoglutarate + Coenzyme A + Nicotinamide adenine dinucleotide in the cytosol. 2-Oxogluterate synthase, no gene assigned.
- D-Glyceraldehyde + proton + Nicotinamide adenine dinucleotide - reduced <-> Glycerol + Nicotinamide adenine dinucleotide in the cytosol. alcohol dehydrogenase (glycerol) (EC 1.1.1.21, 1.1.1.72), encoded by g.224117.CDS.2091 or g.224117.CDS.1767.
- (S)-lactate -> acetaldehyde + Formate in the cytosol. S lactate acetaldehyde lyase formate forming, irreversible, encoded by g.224117.CDS.1238.
- Coenzyme A + pyruvate -> Acetyl-CoA + Formate in the cytosol. pyruvate formate lyase (EC 2.3.1.54), encoded by g.224117.CDS.1118 or (g.224117.CDS.375 or g.224117.CDS.1989).
- Acetyl-CoA + carbon dioxide + Reduced ferredoxin <-> Coenzyme A + Oxidized ferredoxin + proton + pyruvate in the cytosol. Pyruvate-flavodoxin oxidoreductase (EC 1.2.7.-), encoded by g.224117.CDS.438 or g.224117.CDS.640 or g.224117.CDS.900 or g.224117.CDS.803 or g.224117.CDS.53 or g.224117.CDS.530.